One subsystem of Path2Models BMID000000141388, a genome-scale metabolic model of Achromobacter xylosoxidans (strain A8): 26 reactions and 76 genes.
The model assigns no subsystems; reactions are grouped by the KEGG pathway of their KEGG reaction, so a group may be only a fragment of its pathway. Arrows are two-way because the pipeline did not curate directions.

- CoA + 3-oxohexanoyl-CoA <-> acetyl-CoA(4-) + butanoyl-CoA in the intracellular. butanoyl-CoA:acetyl-CoA C-butanoyltransferase (EC 2.3.1.155, 2.3.1.16, 2.3.1.9), encoded by AXYL_00113 or AXYL_03651 or AXYL_03944 or AXYL_04415 or AXYL_04497 or AXYL_04766 or AXYL_04779 or AXYL_04933 or AXYL_05396 or AXYL_03712 or AXYL_04501.
- CoA + 3-oxooctanoyl-CoA <-> acetyl-CoA(4-) + hexanoyl-CoA in the intracellular. Hexanoyl-CoA:acetyl-CoA C-acyltransferase (EC 2.3.1.155, 2.3.1.16, 2.3.1.9), encoded by AXYL_03712 or AXYL_04501.
- CoA + 3-oxodecanoyl-CoA <-> acetyl-CoA(4-) + octanoyl-CoA(4-) in the intracellular. Octanoyl-CoA:acetyl-CoA C-acyltransferase (EC 2.3.1.155, 2.3.1.16, 2.3.1.9), encoded by AXYL_03712 or AXYL_04501.
- CoA + 3-oxolauroyl-CoA <-> acetyl-CoA(4-) + decanoyl-CoA in the intracellular. Decanoyl-CoA:acetyl-CoA C-acyltransferase (EC 2.3.1.155, 2.3.1.16, 2.3.1.9), encoded by AXYL_03712 or AXYL_04501.
- CoA + 3-oxotetradecanoyl-CoA <-> acetyl-CoA(4-) + lauroyl-CoA(4-) in the intracellular. Lauroyl-CoA:acetyl-CoA C-acyltransferase (EC 2.3.1.155, 2.3.1.16, 2.3.1.9), encoded by AXYL_03712 or AXYL_04501.
- CoA + 3-oxopalmitoyl-CoA(4-) <-> acetyl-CoA(4-) + myristoyl-CoA(4-) in the intracellular. myristoyl-CoA:acetylCoA C-myristoyltransferase (EC 2.3.1.155, 2.3.1.16, 2.3.1.9), encoded by AXYL_03712 or AXYL_04501.
- H(+) + NADPH + trans-tetradec-2-enoyl-CoA <-> myristoyl-CoA(4-) + NADP(+) in the intracellular. trans-Tetradec-2-enoyl-CoA reductase (EC 1.3.1.38, 1.3.1.8), encoded by AXYL_00587 or AXYL_00874 or AXYL_02788 or AXYL_03352 or AXYL_04496 or AXYL_04786 or AXYL_05225.
- H(+) + (E)-hexadec-2-enoyl-CoA + NADPH <-> NADP(+) + palmitoyl-CoA in the intracellular. hexadecanoyl-CoA:NADP+ trans-2-oxidoreductase (EC 1.3.1.38, 1.3.1.8), encoded by AXYL_00587 or AXYL_00874 or AXYL_02788 or AXYL_03352 or AXYL_04496 or AXYL_04786 or AXYL_05225.
- H(+) + NADPH + trans-dodec-2-enoyl-CoA(4-) <-> lauroyl-CoA(4-) + NADP(+) in the intracellular. trans-Dodec-2-enoyl-CoA reductase (EC 1.3.1.38, 1.3.1.8), encoded by AXYL_00587 or AXYL_00874 or AXYL_02788 or AXYL_03352 or AXYL_04496 or AXYL_04786 or AXYL_05225.
- H(+) + trans-dec-2-enoyl-CoA + NADPH <-> decanoyl-CoA + NADP(+) in the intracellular. trans-Dec-2-enoyl-CoA reductase (EC 1.3.1.38, 1.3.1.8), encoded by AXYL_00587 or AXYL_00874 or AXYL_02788 or AXYL_03352 or AXYL_04496 or AXYL_04786 or AXYL_05225.
- H(+) + NADPH + trans-oct-2-enoyl-CoA <-> octanoyl-CoA(4-) + NADP(+) in the intracellular. trans-Oct-2-enoyl-CoA reductase (EC 1.3.1.38, 1.3.1.8), encoded by AXYL_00587 or AXYL_00874 or AXYL_02788 or AXYL_03352 or AXYL_04496 or AXYL_04786 or AXYL_05225.
- H(+) + NADPH + trans-hex-2-enoyl-CoA <-> NADP(+) + hexanoyl-CoA in the intracellular. trans-Hex-2-enoyl-CoA reductase (EC 1.3.1.38, 1.3.1.8), encoded by AXYL_00587 or AXYL_00874 or AXYL_02788 or AXYL_03352 or AXYL_04496 or AXYL_04786 or AXYL_05225.
- H(+) + trans-2,3-didehydroacyl-CoA + NADPH <-> acyl-CoA + NADP(+) in the intracellular. acyl-CoA:NADP+ 2-oxidoreductase (EC 1.3.1.37, 1.3.1.38, 1.3.1.8, 1.3.1.93), encoded by MetaCyc_GJUB_2407_MONOMER.
- H2O + palmitoyl-CoA <-> H(+) + palmitate + CoA in the intracellular. Palmitoyl-CoA hydrolase (EC 3.1.2.2, 3.1.2.22), encoded by AXYL_00809 or AXYL_03399 or AXYL_00813 or AXYL_02583 or AXYL_03945 or AXYL_04432 or AXYL_04504 or AXYL_06189 or MetaCyc_GJUB_3759_MONOMER or MetaCyc_GJUB_3837_MONOMER.
- H(+) + NADH(2-) + 3-oxohexanoyl-CoA <-> (S)-3-hydroxyhexanoyl-CoA + NAD(+) in the intracellular. (S)-hydroxyhexanoyl-CoA:NAD+ oxidoreductase (EC 1.1.1.211, 1.1.1.35), encoded by AXYL_03650 or AXYL_04498 or AXYL_04500 or AXYL_04661 or AXYL_06691.
- H2O + trans-hex-2-enoyl-CoA <-> (S)-3-hydroxyhexanoyl-CoA in the intracellular. (S)-Hydroxyhexanoyl-CoA hydro-lyase (EC 4.2.1.-, 4.2.1.17, 4.2.1.74), encoded by AXYL_00367 or AXYL_00399 or AXYL_00883 or AXYL_04413 or AXYL_04498.
- H(+) + NADH(2-) + 3-oxooctanoyl-CoA <-> (S)-3-hydroxyoctanoyl-CoA + NAD(+) in the intracellular. (S)-hydroxyoctanoyl-CoA:NAD+ oxidoreductase (EC 1.1.1.211, 1.1.1.35), encoded by AXYL_03650 or AXYL_04498 or AXYL_04500 or AXYL_04661 or AXYL_06691.
- H2O + trans-oct-2-enoyl-CoA <-> (S)-3-hydroxyoctanoyl-CoA in the intracellular. (S)-Hydroxyoctanoyl-CoA hydro-lyase (EC 4.2.1.17, 4.2.1.74), encoded by AXYL_00367 or AXYL_00399 or AXYL_00883 or AXYL_04413 or AXYL_04498.
- H(+) + NADH(2-) + 3-oxodecanoyl-CoA <-> (S)-3-hydroxydecanoyl-CoA + NAD(+) in the intracellular. (S)-hydroxydecanoyl-CoA:NAD+ oxidoreductase (EC 1.1.1.211, 1.1.1.35), encoded by AXYL_03650 or AXYL_04498 or AXYL_04500 or AXYL_04661 or AXYL_06691.
- H2O + trans-dec-2-enoyl-CoA <-> (S)-3-hydroxydecanoyl-CoA in the intracellular. (S)-Hydroxydecanoyl-CoA hydro-lyase (EC 4.2.1.17, 4.2.1.74), encoded by AXYL_00367 or AXYL_00399 or AXYL_00883 or AXYL_04413 or AXYL_04498 or MetaCyc_GJUB_6549_MONOMER or MetaCyc_GJUB_6561_MONOMER or MetaCyc_GJUB_6579_MONOMER or MetaCyc_GJUB_6587_MONOMER or MetaCyc_GJUB_399_MONOMER or MetaCyc_GJUB_400_MONOMER or MetaCyc_GJUB_586_MONOMER or MetaCyc_GJUB_1300_MONOMER or MetaCyc_GJUB_1691_MONOMER or MetaCyc_GJUB_1737_MONOMER or MetaCyc_GJUB_2406_MONOMER or MetaCyc_GJUB_2489_MONOMER or MetaCyc_GJUB_2623_MONOMER or MetaCyc_GJUB_2831_MONOMER or MetaCyc_GJUB_2844_MONOMER or MetaCyc_GJUB_3167_MONOMER or MetaCyc_GJUB_3208_MONOMER or MetaCyc_GJUB_3430_MONOMER or MetaCyc_GJUB_3881_MONOMER or MetaCyc_GJUB_3883_MONOMER or MetaCyc_GJUB_3951_MONOMER or MetaCyc_GJUB_3952_MONOMER or MetaCyc_GJUB_4119_MONOMER or MetaCyc_GJUB_4405_MONOMER or MetaCyc_GJUB_4413_MONOMER or MetaCyc_GJUB_4498_MONOMER or MetaCyc_GJUB_4519_MONOMER or MetaCyc_GJUB_4656_MONOMER or MetaCyc_GJUB_4772_MONOMER or MetaCyc_GJUB_4903_MONOMER or MetaCyc_GJUB_4907_MONOMER or MetaCyc_GJUB_4952_MONOMER or MetaCyc_GJUB_4954_MONOMER or MetaCyc_GJUB_5147_MONOMER or MetaCyc_GJUB_5400_MONOMER or MetaCyc_GJUB_5796_MONOMER or MetaCyc_GJUB_5905_MONOMER or MetaCyc_GJUB_6088_MONOMER.
- H(+) + NADH(2-) + 3-oxolauroyl-CoA <-> (S)-3-hydroxylauroyl-CoA + NAD(+) in the intracellular. (S)-3-hydroxydodecanoyl-CoA:NAD+ oxidoreductase (EC 1.1.1.211, 1.1.1.35), encoded by AXYL_03650 or AXYL_04498 or AXYL_04500 or AXYL_04661 or AXYL_06691.
- H2O + trans-dodec-2-enoyl-CoA(4-) <-> (S)-3-hydroxylauroyl-CoA in the intracellular. (S)-3-Hydroxydodecanoyl-CoA hydro-lyase (EC 4.2.1.17, 4.2.1.74), encoded by AXYL_00367 or AXYL_00399 or AXYL_00883 or AXYL_04413 or AXYL_04498.
- H(+) + NADH(2-) + 3-oxotetradecanoyl-CoA <-> (S)-3-hydroxytetradecanoyl-CoA + NAD(+) in the intracellular. (S)-3-Hydroxytetradecanoyl-CoA:NAD+ oxidoreductase (EC 1.1.1.211, 1.1.1.35), encoded by AXYL_03650 or AXYL_04498 or AXYL_04500 or AXYL_04661 or AXYL_06691.
- H2O + trans-tetradec-2-enoyl-CoA <-> (S)-3-hydroxytetradecanoyl-CoA in the intracellular. (S)-3-Hydroxytetradecanoyl-CoA hydro-lyase (EC 4.2.1.17, 4.2.1.74), encoded by AXYL_00367 or AXYL_00399 or AXYL_00883 or AXYL_04413 or AXYL_04498.
- H(+) + NADH(2-) + 3-oxopalmitoyl-CoA(4-) <-> NAD(+) + (S)-3-hydroxypalmitoyl-CoA in the intracellular. (S)-3-Hydroxyhexadecanoyl-CoA:NAD+ oxidoreductase (EC 1.1.1.211, 1.1.1.35), encoded by AXYL_03650 or AXYL_04498 or AXYL_04500 or AXYL_04661 or AXYL_06691.
- H2O + (E)-hexadec-2-enoyl-CoA <-> (S)-3-hydroxypalmitoyl-CoA in the intracellular. (S)-3-Hydroxyhexadecanoyl-CoA hydro-lyase (EC 4.2.1.17, 4.2.1.74), encoded by AXYL_00367 or AXYL_00399 or AXYL_00883 or AXYL_04413 or AXYL_04498.

Subsystem: Fatty acid elongation